Vibrionaceae_NWS_MAG_00017_testmultiplegenomes (TheMEMOLab/SalmonMicrobialGenomeAtlas_SMGA): Ubiquinone and other terpenoid-quinone biosynthesis
Organism: an organism or community that the file does not name
22 reactions and 15 genes.

reaction | equation | compartment | EC | gene rule | PMID
2OMMBOX: oxidoreductase | 2-Octaprenyl-3-methyl-6-methoxy-1,4-benzoquinone + NADPH + O2 => H2O + NADP+ + 2-Octaprenyl-3-methyl-5-hydroxy-6-methoxy-1,4-benzoquinone | cytosol | - | Vibrionaceae_NWS_MAG_00017__testmultiplegenomes.RAST.CDS.686 | -
DMQMT2: 3-demethylubiquinone-9 3-o-methyltransferase | S-Adenosyl-L-methionine + 2-Octaprenyl-3-methyl-5-hydroxy-6-methoxy-1,4-benzoquinone <=> S-Adenosyl-L-homocysteine + Ubiquinone-8 | cytosol | - | Vibrionaceae_NWS_MAG_00017__testmultiplegenomes.RAST.CDS.2742 or Vibrionaceae_NWS_MAG_00017__testmultiplegenomes.RAST.CDS.2742 | -
CHRPL: Chorismate pyruvate lyase | chorismate => 4-hydroxybenzoate + Pyruvate | cytosol | 4.1.3.40 | Vibrionaceae_NWS_MAG_00017__testmultiplegenomes.RAST.CDS.2094 | -
HBZOPT: Hydroxybenzoate octaprenyltransferase | 4-hydroxybenzoate + all-trans-Octaprenyl diphosphate => 3-Octaprenyl-4-hydroxybenzoate + Diphosphate | cytosol | 2.5.1.39 | Vibrionaceae_NWS_MAG_00017__testmultiplegenomes.RAST.CDS.2095 | -
OPHBDC: Octaprenyl-hydroxybenzoate decarboxylase | 3-Octaprenyl-4-hydroxybenzoate + H+ => 2-Octaprenylphenol + CO2 | cytosol | 4.1.1.98 | Vibrionaceae_NWS_MAG_00017__testmultiplegenomes.RAST.CDS.2036 | -
NOPHMO: R04987 | 2-Octaprenylphenol + H+ + NADPH + O2 => 2-Octaprenyl-6-hydroxyphenol + H2O + NADP+ | cytosol | - | Vibrionaceae_NWS_MAG_00017__testmultiplegenomes.RAST.CDS.1895 | -
OHPHM: 2-octaprenyl-6-hydroxyphenol methylase | 2-Octaprenyl-6-hydroxyphenol + S-Adenosyl-L-methionine => 2-Octaprenyl-6-methoxyphenol + S-Adenosyl-L-homocysteine + H+ | cytosol | 2.1.1.222 | Vibrionaceae_NWS_MAG_00017__testmultiplegenomes.RAST.CDS.2742 or Vibrionaceae_NWS_MAG_00017__testmultiplegenomes.RAST.CDS.2742 | -
OMPHHX3: 2-octaprenyl-6-methoxyphenol hydroxylase (anaerobic) | 2-Octaprenyl-6-methoxyphenol + 2 ATP + 3 H2O + NAD+ => 2-Octaprenyl-6-methoxy-1,4-benzoquinol + 2 ADP + 3 H+ + NADH + 2 phosphate | cytosol | - | - | -
OMBZLM: 2-Octaprenyl-6-methoxy-benzoquinol methylase | 2-Octaprenyl-6-methoxy-1,4-benzoquinol + S-Adenosyl-L-methionine => 2-Octaprenyl-3-methyl-6-methoxy- 1,4-benzoquinol + S-Adenosyl-L-homocysteine + H+ | cytosol | 2.1.1.201 | Vibrionaceae_NWS_MAG_00017__testmultiplegenomes.RAST.CDS.1909 | -
OMMBLHX3: 2-Octaprenyl-3-methyl-6-methoxy-1,4-benzoquinol hydroxylase (anaerobic) | 2-Octaprenyl-3-methyl-6-methoxy- 1,4-benzoquinol + 2 ATP + 3 H2O + NAD+ => 2-Octaprenyl-3-methyl-5-hydroxy-6-methoxy-1,4-benzoquinol + 2 ADP + 3 H+ + NADH + 2 phosphate | cytosol | - | - | -
DMQMT: 3-Dimethylubiquinonol 3-methyltransferase | 2-Octaprenyl-3-methyl-5-hydroxy-6-methoxy-1,4-benzoquinol + S-Adenosyl-L-methionine => S-Adenosyl-L-homocysteine + H+ + Ubiquinol-8 | cytosol | 2.1.1.64 | Vibrionaceae_NWS_MAG_00017__testmultiplegenomes.RAST.CDS.2742 | -
R04989: rxn03396 | 2-Octaprenyl-6-methoxyphenol + NADPH + O2 => 2-Octaprenyl-6-methoxy-1,4-benzoquinone + H2O + H+ + NADP+ | cytosol | - | Vibrionaceae_NWS_MAG_00017__testmultiplegenomes.RAST.CDS.1896 | -
OPHHX3: 2-Octaprenylphenol hydroxylase (anaerobic) | 2-Octaprenylphenol + 2 ATP + 3 H2O + NAD+ => 2-Octaprenyl-6-hydroxyphenol + 2 ADP + 3 H+ + NADH + 2 phosphate | cytosol | - | - | -
ICHORS: isochorismate synthase | chorismate <=> Isochorismate | cytosol | 5.4.4.2 | Vibrionaceae_NWS_MAG_00017__testmultiplegenomes.RAST.CDS.2204 or Vibrionaceae_NWS_MAG_00017__testmultiplegenomes.RAST.CDS.2204 | -
SEPHCHS: 2-succinyl-5-enolpyruvyl-6-hydroxy-3-cyclohexene-1-carboxylic-acid synthase | 2-Oxoglutarate + H+ + Isochorismate => 2-Succinyl-5-enolpyruvyl-6-hydroxy-3-cyclohexene-1-carboxylate + CO2 | cytosol | - | Vibrionaceae_NWS_MAG_00017__testmultiplegenomes.RAST.CDS.2205 | -
SHCHCS3: 2-succinyl-6-hydroxy-2,4-cyclohexadiene-1-carboxylate synthase | 2-Succinyl-5-enolpyruvyl-6-hydroxy-3-cyclohexene-1-carboxylate => 2-Succinyl-6-hydroxy-2,4-cyclohexadiene-1-carboxylate + Pyruvate | cytosol | 4.2.99.20 | Vibrionaceae_NWS_MAG_00017__testmultiplegenomes.RAST.CDS.2697 | -
SUCBZS: O-succinylbenzoate-CoA synthase | 2-Succinyl-6-hydroxy-2,4-cyclohexadiene-1-carboxylate => H2O + o-Succinylbenzoate | cytosol | 4.2.1.113 | Vibrionaceae_NWS_MAG_00017__testmultiplegenomes.RAST.CDS.2695 | -
SUCBZL: o-succinylbenzoate-CoA ligase | ATP + CoA + o-Succinylbenzoate => AMP + Diphosphate + O-Succinylbenzoyl-CoA | cytosol | 6.2.1.26 | Vibrionaceae_NWS_MAG_00017__testmultiplegenomes.RAST.CDS.2694 | -
DHNAS: 1,4-dihydroxy-2-naphthoyl-CoA synthase | H+ + O-Succinylbenzoyl-CoA => 1,4-Dihydroxy-2-naphthoyl-CoA + H2O | cytosol | - | Vibrionaceae_NWS_MAG_00017__testmultiplegenomes.RAST.CDS.2696 | -
NPHS: naphthoate synthase | O-Succinylbenzoyl-CoA => CoA + 1,4-Dihydroxy-2-naphthoate | cytosol | 4.1.3.36 | Vibrionaceae_NWS_MAG_00017__testmultiplegenomes.RAST.CDS.2696 | -
DHNAOT4: 1,4-dihydroxy-2-naphthoate octaprenyltransferase | 1,4-Dihydroxy-2-naphthoate + H+ + all-trans-Octaprenyl diphosphate => 2-Demethylmenaquinol 8 + CO2 + Diphosphate | cytosol | 2.5.1.74 | Vibrionaceae_NWS_MAG_00017__testmultiplegenomes.RAST.CDS.2967 | -
AMMQLT8: S-adenosylmethione:2-demthylmenaquinole methyltransferase (menaquinone 8) | 2-Demethylmenaquinol 8 + S-Adenosyl-L-methionine => S-Adenosyl-L-homocysteine + H+ + Menaquinol 8 | cytosol | 2.1.1.163 | Vibrionaceae_NWS_MAG_00017__testmultiplegenomes.RAST.CDS.1909 | -

Genes: Vibrionaceae_NWS_MAG_00017__testmultiplegenomes.RAST.CDS.686, Vibrionaceae_NWS_MAG_00017__testmultiplegenomes.RAST.CDS.1909, Vibrionaceae_NWS_MAG_00017__testmultiplegenomes.RAST.CDS.2094, Vibrionaceae_NWS_MAG_00017__testmultiplegenomes.RAST.CDS.2967, Vibrionaceae_NWS_MAG_00017__testmultiplegenomes.RAST.CDS.2696, Vibrionaceae_NWS_MAG_00017__testmultiplegenomes.RAST.CDS.2742, Vibrionaceae_NWS_MAG_00017__testmultiplegenomes.RAST.CDS.2095, Vibrionaceae_NWS_MAG_00017__testmultiplegenomes.RAST.CDS.2204, Vibrionaceae_NWS_MAG_00017__testmultiplegenomes.RAST.CDS.1895, Vibrionaceae_NWS_MAG_00017__testmultiplegenomes.RAST.CDS.2036, Vibrionaceae_NWS_MAG_00017__testmultiplegenomes.RAST.CDS.1896, Vibrionaceae_NWS_MAG_00017__testmultiplegenomes.RAST.CDS.2205, Vibrionaceae_NWS_MAG_00017__testmultiplegenomes.RAST.CDS.2697, Vibrionaceae_NWS_MAG_00017__testmultiplegenomes.RAST.CDS.2694, Vibrionaceae_NWS_MAG_00017__testmultiplegenomes.RAST.CDS.2695